A KEGG organism pathway
Organism: Myroides sp. ZB35 (Prokaryotes > Bacteria > Bacteroidota > Myroides)
Genes are placed on KEGG's reference pathway by orthology. The organism may not use every step.

Reactions:
  D-Glucose 1-phosphate => dTDP-glucose. dTTP + D-Glucose 1-phosphate <=> Diphosphate + dTDP-glucose (R02328, EC 2.7.7.24). Catalysed by glucose-1-phosphate thymidylyltransferase: BK054_04905, BK054_16075.
  dTDP-glucose => dTDP-4-oxo-6-deoxy-D-glucose. dTDP-glucose <=> dTDP-4-oxo-6-deoxy-D-glucose + H2O (R06513, EC 4.2.1.46). Catalysed by dTDP-glucose 4,6-dehydratase: BK054_05090, BK054_16080.

Compounds on the reference map, across all species:
D-Glucose 1-phosphate; dTDP-glucose; dTDP-4-amino-4,6-dideoxy-D-glucose; Acarbose; dTDP-4-oxo-6-deoxy-D-glucose; Validamycin A; 2-epi-5-epi-Valiolone; 2-epi-5-epi-Valiolone 7-phosphate; 5-epi-Valiolone 7-phosphate; 5-epi-Valiolone; 2-Keto-5-epi-valiolone; Valienone; Valienone 7-phosphate; Salbostatin; Cetoniacytone A; Validoxylamine A; alpha-D-Sedoheptulopyranose 7-phosphate; Acarbose 7IV-phosphate; 5-epi-Valiolol 7-phosphate; 1-epi-Valienol 7-phosphate; 1,7-Diphospho-1-epi-valienol; NDP-1-epi-valienol 7-phosphate; dTDP-acarviose-7-phosphate; 1-epi-Valienol 1-phosphate; NDP-1-epi-valienol; Salbostatin 6'-phosphate; Validamine 7-phosphate; Validone 7-phosphate; Validoxylamine A 7'-phosphate; 2-Amino-5-epi-valiolone; 2-Aminovalienone; Cetoniacytone B; Validamycin B; Valienol 1-phosphate; GDP-valienol; Valienol 7-phosphate

The pathway described above: Acarbose and validamycin biosynthesis - Myroides sp. ZB35
KEGG pathway myz00525
Class: Metabolism > Biosynthesis of other secondary metabolites

Related pathways:
  Pentose phosphate pathway; Amino sugar and nucleotide sugar metabolism
